AGORA2 Salmonella enterica subsp enterica serovar Stanley str 06 0538: Ubiquinone and other terpenoid-quinone biosynthesis
Organism: Salmonella enterica subsp enterica serovar Stanley str 06 0538
24 reactions and 19 genes.

1. oxidoreductase, EC 1.14.13.-
   2-Octaprenyl-3-methyl-6-methoxy-1,4-benzoquinone + NADPH + O2 => H2O + NADP+ + 2-Octaprenyl-3-methyl-5-hydroxy-6-methoxy-1,4-benzoquinone  (cytosol)
   Genes: 1328332.3.970_16.peg

2. 3-demethylubiquinone-9 3-o-methyltransferase, EC 2.1.1.64
   S-Adenosyl-L-methionine + 2-Octaprenyl-3-methyl-5-hydroxy-6-methoxy-1,4-benzoquinone <=> S-Adenosyl-L-homocysteine + Ubiquinone-8  (cytosol)
   Genes: 1328332.3.1535_11.peg or 1328332.3.1535_11.peg or 1328332.3.4463_11.peg or 1328332.3.4463_11.peg

3. S-adenosylmethione:2-demthylmenaquinone methyltransferase (menaquinone 8)
   2-Demethylmenaquinone 8 + S-Adenosyl-L-methionine <=> S-Adenosyl-L-homocysteine + H+ + Menaquinone 8  (cytosol)
   Genes: 1328332.3.695.peg

4. S-adenosylmethione:2-demthylmenaquinole methyltransferase (menaquinone 8), EC 2.1.1.163
   2-Demethylmenaquinol 8 + S-Adenosyl-L-methionine => S-Adenosyl-L-homocysteine + H+ + Menaquinol 8  (cytosol)

5. Chorismate pyruvate lyase, EC 4.1.3.40
   chorismate => 4-hydroxybenzoate + Pyruvate  (cytosol)
   Genes: 1328332.3.609_1.peg

6. Hydroxybenzoate octaprenyltransferase, EC 2.5.1.39
   4-hydroxybenzoate + all-trans-Octaprenyl diphosphate => 3-Octaprenyl-4-hydroxybenzoate + Diphosphate  (cytosol)
   Genes: 1328332.3.610_4.peg

7. Octaprenyl-hydroxybenzoate decarboxylase, EC 4.1.1.-
   3-Octaprenyl-4-hydroxybenzoate + H+ => 2-Octaprenylphenol + CO2  (cytosol)
   Genes: 1328332.3.687_6.peg

8. R04987, EC 1.14.13.-
   2-Octaprenylphenol + H+ + NADPH + O2 => 2-Octaprenyl-6-hydroxyphenol + H2O + NADP+  (cytosol)
   Genes: 1328332.3.3335.peg

9. 2-octaprenyl-6-hydroxyphenol methylase, EC 2.1.1.222, 2.1.1.64
   2-Octaprenyl-6-hydroxyphenol + S-Adenosyl-L-methionine => 2-Octaprenyl-6-methoxyphenol + S-Adenosyl-L-homocysteine + H+  (cytosol)
   Genes: 1328332.3.1535_11.peg or 1328332.3.1535_11.peg or 1328332.3.4463_11.peg or 1328332.3.4463_11.peg

10. 2-octaprenyl-6-methoxyphenol hydroxylase, EC 1.14.13.-
   2-Octaprenyl-6-methoxyphenol + O2 => 2-Octaprenyl-6-methoxy-1,4-benzoquinone + H2O  (cytosol)
   Genes: 1328332.3.3333.peg

11. 2-octaprenyl-6-methoxyphenol hydroxylase (anaerobic), EC 1.14.13.-
   2-Octaprenyl-6-methoxyphenol + 2 ATP + 3 H2O + NAD+ => 2-Octaprenyl-6-methoxy-1,4-benzoquinol + 2 ADP + 3 H+ + NADH + 2 phosphate  (cytosol)

12. 2-Octaprenyl-6-methoxy-benzoquinol methylase, EC 2.1.1.201
   2-Octaprenyl-6-methoxy-1,4-benzoquinol + S-Adenosyl-L-methionine => 2-Octaprenyl-3-methyl-6-methoxy- 1,4-benzoquinol + S-Adenosyl-L-homocysteine + H+  (cytosol)

13. 2-Octaprenyl-3-methyl-6-methoxy-1,4-benzoquinol hydroxylase (anaerobic), EC 1.14.13.-
   2-Octaprenyl-3-methyl-6-methoxy- 1,4-benzoquinol + 2 ATP + 3 H2O + NAD+ => 2-Octaprenyl-3-methyl-5-hydroxy-6-methoxy-1,4-benzoquinol + 2 ADP + 3 H+ + NADH + 2 phosphate  (cytosol)

14. 3-Dimethylubiquinonol 3-methyltransferase, EC 2.1.1.64
   2-Octaprenyl-3-methyl-5-hydroxy-6-methoxy-1,4-benzoquinol + S-Adenosyl-L-methionine => S-Adenosyl-L-homocysteine + H+ + Ubiquinol-8  (cytosol)

15. 2-Octaprenylphenol hydroxylase (anaerobic)
   2-Octaprenylphenol + 2 ATP + 3 H2O + NAD+ => 2-Octaprenyl-6-hydroxyphenol + 2 ADP + 3 H+ + NADH + 2 phosphate  (cytosol)

16. isochorismate synthase, EC 5.4.99.6
   chorismate <=> Isochorismate  (cytosol)
   Genes: 1328332.3.1501.peg

17. 2-succinyl-5-enolpyruvyl-6-hydroxy-3-cyclohexene-1-carboxylic-acid synthase, EC 2.2.1.9
   2-Oxoglutarate + H+ + Isochorismate => 2-Succinyl-5-enolpyruvyl-6-hydroxy-3-cyclohexene-1-carboxylate + CO2  (cytosol)
   Genes: 1328332.3.1502.peg

18. 2-succinyl-6-hydroxy-2,4-cyclohexadiene-1-carboxylate synthase, EC 4.2.99.20
   2-Succinyl-5-enolpyruvyl-6-hydroxy-3-cyclohexene-1-carboxylate => 2-Succinyl-6-hydroxy-2,4-cyclohexadiene-1-carboxylate + Pyruvate  (cytosol)
   Genes: 1328332.3.1503.peg

19. O-succinylbenzoate-CoA synthase, EC 4.2.1.-
   2-Succinyl-6-hydroxy-2,4-cyclohexadiene-1-carboxylate => H2O + o-Succinylbenzoate  (cytosol)
   Genes: 1328332.3.1505.peg

20. o-succinylbenzoate-CoA ligase, EC 6.2.1.26
   ATP + CoA + o-Succinylbenzoate => AMP + Diphosphate + O-Succinylbenzoyl-CoA  (cytosol)
   Genes: 1328332.3.1506.peg

21. 1,4-dihydroxy-2-naphthoyl-CoA synthase
   H+ + O-Succinylbenzoyl-CoA => 1,4-Dihydroxy-2-naphthoyl-CoA + H2O  (cytosol)
   Genes: L096_RS0107430 or L096_RS0116175

22. 1,4-dihydroxy-2-naphthoyl-CoA hydrolase
   1,4-Dihydroxy-2-naphthoyl-CoA + H2O => CoA + 1,4-Dihydroxy-2-naphthoate + H+  (cytosol)
   Genes: 1328332.3.1799.peg

23. 1,4-dihydroxy-2-naphthoate octaprenyltransferase
   1,4-Dihydroxy-2-naphthoate + all-trans-Octaprenyl diphosphate => 2-Demethylmenaquinone 8 + CO2 + H+ + Diphosphate  (cytosol)
   Genes: 1328332.3.1393.peg

24. naphthoate synthase, EC 4.1.3.36
   O-Succinylbenzoyl-CoA => CoA + 1,4-Dihydroxy-2-naphthoate  (cytosol)
   Genes: 1328332.3.1504.peg

Genes: 1328332.3.970_16.peg, 1328332.3.3333.peg, 1328332.3.695.peg, 1328332.3.609_1.peg, 1328332.3.1393.peg, L096_RS0107430, L096_RS0116175, 1328332.3.1535_11.peg, 1328332.3.4463_11.peg, 1328332.3.610_4.peg, 1328332.3.1501.peg, 1328332.3.1799.peg, 1328332.3.3335.peg, 1328332.3.1504.peg, 1328332.3.687_6.peg, 1328332.3.1502.peg, 1328332.3.1503.peg, 1328332.3.1506.peg, 1328332.3.1505.peg